One subsystem of HS (PaulineGHG/aucomana), a genome-scale metabolic model of an organism or community that the file does not name: 3 reactions and 17 genes.

- ethanol + NAD+ <=> acetaldehyde + NADH + H+ in the cytosol. S-(hydroxymethyl)glutathione dehydrogenase/class III alcohol dehydrogenase, encoded by (CP000802_1_2935) or (CP000802_1_4107) or (CP000802_1_0390) or (CP000802_1_3445) or (CP000802_1_1343) or (CP000802_1_1556) or (CP000802_1_2571) or (CP000802_1_3797) or (CP000802_1_0421) or (CP000802_1_0650).
- acetaldehyde + CoA + NAD+ <=> acetyl-CoA + NADH + H+ in the cytosol. acetaldehyde dehydrogenase, encoded by (CP000802_1_2573) or (CP000802_1_1343) or (CP000802_1_0415).
- acetyl-CoA + formate <=> pyruvate + CoA in the cytosol. formate acetyltransferase, encoded by (CP000802_1_3301) or (CP000802_1_1006) or (CP000802_1_2727) or (CP000802_1_4184) or (CP000802_1_0878).

Genes: CP000802_1_2573, CP000802_1_1343, CP000802_1_0415, CP000802_1_2935, CP000802_1_4107, CP000802_1_0390, CP000802_1_3445, CP000802_1_1556, CP000802_1_2571, CP000802_1_3797, CP000802_1_0421, CP000802_1_0650, CP000802_1_3301, CP000802_1_1006, CP000802_1_2727, CP000802_1_4184, CP000802_1_0878

Subsystem: pyruvate fermentation to ethanol I